29466.62 (emmamglass/PATHGENN): Drug metabolism - cytochrome P450
Organism: Veillonella parvula
3 reactions and 1 gene.
The model file names no subsystems; reactions are grouped by the subsystem or pathway that their identifiers have in BiGG, VMH, KEGG or MetaCyc, so a group may be only a fragment of its pathway.
Identifiers like toc:Toce_0214 are KEGG genes, often of other species, which seem to stand in for this genome's matching genes.

1. 2-phenyl-1,3-propanediol monocarbamate:NAD+ oxidoreductase, EC 1.1.1.1
   2-Phenyl-1,3-propanediol monocarbamate + NAD <-> 3-Carbamoyl-2-phenylpropionaldehyde + NADH + H+  (cytosol)
   Genes: toc:Toce_0214

2. 4-hydroxy-5-phenyltetrahydro-1,3-oxazin-2-one:NAD+ oxidoreductase, EC 1.1.1.1
   4-Hydroxy-5-phenyltetrahydro-1,3-oxazin-2-one + NAD -> 5-Phenyl-1,3-oxazinane-2,4-dione + NADH + H+  (cytosol)
   Genes: toc:Toce_0214

3. alcophosphamide:NAD+ oxidoreductase, EC 1.1.1.1
   Aldophosphamide + NADH + H+ <-> Alcophosphamide + NAD  (cytosol)
   Genes: toc:Toce_0214